Riboflavin metabolism in Methanosarcina acetivorans (strain ATCC 35395 / DSM 2834 / JCM 12185 / C2A)
Subsystem of Path2Models BMID000000141989, a genome-scale metabolic model of Methanosarcina acetivorans (strain ATCC 35395 / DSM 2834 / JCM 12185 / C2A). It holds 13 reactions and 15 genes.
The model assigns no subsystems; reactions are grouped by the KEGG pathway of their KEGG reaction, so a group may be only a fragment of its pathway. Arrows are two-way because the pipeline did not curate directions.

reaction | equation | compartment | EC | gene rule | PMID
MNXR57281_i: CTP:riboflavin 5'-phosphotransferase | H(+) + CDP + flavin mononucleotide ⇌ riboflavin + CTP(3-) | intracellular | 2.7.1.161 | MA_RS02875 [MA0547] or MetaCyc_GI2O_553_MONOMER | -
MNXR4584_i: 6,7-Dimethyl-8-(1-D-ribityl)lumazine:6,7-dimethyl-8-(1-D-ribityl)lumazine 2,3-butanediyltransferase | H(+) + riboflavin + 5-amino-6-(D-ribitylamino)uracil ⇌ H(+) + 2 6,7-dimethyl-8-(1-D-ribityl)lumazine | intracellular | 2.5.1.9 | ribC [MA1817] or MetaCyc_GI2O_1836_MONOMER | -
MNXR55878_i: 5-amino-6-(D-ribitylamino)uracil butanedionetransferase | H(+) + 6,7-dimethyl-8-(1-D-ribityl)lumazine + 2 H2O + phosphate ⇌ H(+) + 1-deoxy-L-glycero-tetrulose 4-phosphate + 5-amino-6-(D-ribitylamino)uracil | intracellular | 2.5.1.78, 2.5.1.9 | ribH [MA1818] or MetaCyc_GI2O_1837_MONOMER | -
MNXR4352_i: R07280 | 5-amino-6-(D-ribitylamino)uracil + phosphate ⇌ 5-amino-6-(5-phospho-D-ribitylamino)uracil + H2O | intracellular | 3.1.3.- | - | -
MNXR745_i: 5-amino-6-(5-phosphoribitylamino)uracil:NADP+ 1'-oxidoreductase | H(+) + 5-amino-6-(5-phospho-D-ribosylamino)uracil + NADPH ⇌ 5-amino-6-(5-phospho-D-ribitylamino)uracil + NADP(+) | intracellular | 1.1.1.193 | MetaCyc_GI2O_4142_MONOMER or MetaCyc_GI2O_4424_MONOMER | -
MNXR1793_i: 2,5-diamino-6-(5-phospho-D-ribitylamino)pyrimidin-4(3H)-one:NADP+ 1'-oxidoreductase | H(+) + NADPH + 2,5-diamino-4-hydroxy-6-(5-phosphonatoribosylamino)pyrimidine(3-) ⇌ 2,5-diamino-6-(1-D-ribitylamino)pyrimidin-4(3H)-one 5'-phosphate + NADP(+) | intracellular | 1.1.1.302 | MA_RS21355 [MA4092] or MA_RS22840 [MA4367] | -
MNXR1792_i: 2,5-diamino-6-(5-phospho-D-ribitylamino)pyrimidin-4(3H)-one:NAD+ 1'-oxidoreductase | H(+) + NADH(2-) + 2,5-diamino-4-hydroxy-6-(5-phosphonatoribosylamino)pyrimidine(3-) ⇌ 2,5-diamino-6-(1-D-ribitylamino)pyrimidin-4(3H)-one 5'-phosphate + NAD(+) | intracellular | 1.1.1.302 | MA_RS21355 [MA4092] or MA_RS22840 [MA4367] | -
MNXR55201_i: D-ribulose 5-phosphate formate-lyase (L-3,4-dihydroxybutan-2-one 4-phosphate-forming) | H(+) + 1-deoxy-L-glycero-tetrulose 4-phosphate + formate ⇌ D-ribulose 5-phosphate(2-) | intracellular | 4.1.99.12 | ribB [MA0548] or MetaCyc_GI2O_554_MONOMER | -
MNXR55877_i: ATP:riboflavin 5'-phosphotransferase | H(+) + flavin mononucleotide + ADP ⇌ riboflavin + ATP | intracellular | 2.7.1.26 | MA_RS02875 [MA0547] or MetaCyc_GI2O_553_MONOMER | -
MNXR55426_i: ATP:FMN adenylyltransferase | H(+) + ATP + flavin mononucleotide ⇌ diphosphate(3-) + FAD | intracellular | 2.7.7.2 | MA_RS09475 [MA1820] or MetaCyc_GI2O_1839_MONOMER | -
MNXR2835_i: GTP 7,8-8,9-dihydrolase (diphosphate-forming) | 3 H2O + GTP ⇌ 2 H(+) + diphosphate(3-) + formate + 2,5-diamino-4-hydroxy-6-(5-phosphonatoribosylamino)pyrimidine(3-) | intracellular | 3.5.4.25 | MetaCyc_GI2O_4575_MONOMER | -
MNXR57355_i: 2-amino-5-formylamino-6-(5-phospho-D-ribosylamino)pyrimidin-4(3H)-one amidohydrolase | H2O + 2-amino-5-formylamino-6-(1-D-ribosylamino)pyrimidin-4(3H)-one 5'-phosphate ⇌ H(+) + formate + 2,5-diamino-4-hydroxy-6-(5-phosphonatoribosylamino)pyrimidine(3-) | intracellular | 3.5.1.102 | - | -
MNXR57056_i: GTP 8,9-hydrolase (phosphate-forming) | 3 H2O + GTP ⇌ 2 H(+) + 2-amino-5-formylamino-6-(1-D-ribosylamino)pyrimidin-4(3H)-one 5'-phosphate + 2 phosphate | intracellular | 3.5.4.29 | MetaCyc_GI2O_4575_MONOMER | -

Genes: ribB, MetaCyc_GI2O_554_MONOMER, ribH, MetaCyc_GI2O_1837_MONOMER, ribC, MetaCyc_GI2O_1836_MONOMER, MA_RS02875, MetaCyc_GI2O_553_MONOMER, MA_RS21355, MA_RS22840, MA_RS09475, MetaCyc_GI2O_1839_MONOMER, MetaCyc_GI2O_4575_MONOMER, MetaCyc_GI2O_4142_MONOMER, MetaCyc_GI2O_4424_MONOMER